One subsystem of SRR9219898.asm1 (Gibbons-Lab/2021_microbiome_course_data), a genome-scale metabolic model of an organism or community that the file does not name: 23 reactions and 32 genes.
The model file names no subsystems; reactions are grouped by the subsystem or pathway that their identifiers have in BiGG, VMH, KEGG or MetaCyc, so a group may be only a fragment of its pathway.

1. L 3 aminoisobutyrate transaminase
   L-Alanine + (S)-Methylmalonate semialdehyde <-> L-3-Amino-isobutanoate + Pyruvate  (cytosol)
   Genes: k141_2_32

2. 2-aceto-2-hydroxybutanoate synthase, EC 2.2.1.6
   2-Oxobutanoate + H+ + Pyruvate -> (S)-2-Aceto-2-hydroxybutanoate + CO2  (cytosol)
   Genes: k141_172_4 or k141_25_59 or k141_25_60 or k141_45_87 or (k141_172_4 and k141_172_5) or (k141_172_4 and k141_25_59) or (k141_207_76 and k141_207_77) or (k141_25_59 and k141_25_60) or (k141_25_59 and k141_45_87) or (k141_25_59 and k141_50_34)

3. Ketol-acid reductoisomerase (2-Acetolactate), EC 1.1.1.86
   (S)-2-Aceto-2-hydroxybutanoate + H+ + NADPH <-> (R)-2,3-Dihydroxy-3-methylpentanoate + NADP+  (cytosol)
   Genes: k141_172_10

4. Dihydroxy-acid dehydratase (2,3-dihydroxy-3-methylpentanoate), EC 4.2.1.9
   (R)-2,3-Dihydroxy-3-methylpentanoate -> (S)-3-Methyl-2-oxopentanoate + H2O  (cytosol)
   Genes: k141_172_7 or k141_63_111

5. Isoleucine transaminase, EC 2.6.1.42
   2-Oxoglutarate + L-Isoleucine <-> (S)-3-Methyl-2-oxopentanoate + L-Glutamate  (cytosol)
   Genes: k141_172_6 or k141_59_112

6. Leucine transaminase, EC 2.6.1.42, 2.6.1.6, 2.6.1.67
   2-Oxoglutarate + L-Leucine <-> 4-Methyl-2-oxopentanoate + L-Glutamate  (cytosol)
   Genes: k141_172_6 or k141_59_112

7. Leucine transaminase (irreversible), EC 2.6.1.42, 2.6.1.6, 2.6.1.67
   4-Methyl-2-oxopentanoate + L-Glutamate -> 2-Oxoglutarate + L-Leucine  (cytosol)
   Genes: k141_14_48 or k141_172_6

8. Valine transaminase, EC 2.6.1.42, 2.6.1.6
   2-Oxoglutarate + L-Valine <-> 3-Methyl-2-oxobutanoate + L-Glutamate  (cytosol)
   Genes: k141_172_6 or k141_59_112

9. 2-isopropylmalate synthase, EC 2.3.3.13
   3-Methyl-2-oxobutanoate + Acetyl-CoA + H2O -> 3-Carboxy-3-hydroxy-4-methylpentanoate + CoA + H+  (cytosol)
   Genes: k141_25_62

10. 2-isopropylmalate hydratase, EC 4.2.1.33
   2-Isopropylmaleate + H2O <-> 3-Carboxy-3-hydroxy-4-methylpentanoate  (cytosol)
   Genes: k141_25_64 or k141_25_65 or (k141_25_64 and k141_25_65)

11. Valine-pyruvate aminotransferase, EC 2.6.1.66
   3-Methyl-2-oxobutanoate + L-Alanine <-> Pyruvate + L-Valine  (cytosol)
   Genes: k141_169_23

12. Acetolactate synthase, EC 2.2.1.6
   H+ + 2 Pyruvate -> (S)-2-Acetolactate + CO2  (cytosol)
   Genes: k141_172_4 or k141_172_8 or k141_25_59 or k141_25_60 or k141_45_87 or (k141_172_4 and k141_172_5) or (k141_172_4 and k141_25_59) or (k141_207_76 and k141_207_77) or (k141_25_59 and k141_25_60) or (k141_25_59 and k141_50_34)

13. Ketol-acid reductoisomerase (2,3-dihydroxy-3-methylbutanoate), EC 1.1.1.383, 1.1.1.86
   (R)-2,3-Dihydroxy-3-methylbutanoate + NADP+ <-> (S)-2-Acetolactate + H+ + NADPH  (cytosol)
   Genes: k141_172_10

14. 3-hydroxyisobutyryl-CoA hydrolase, EC 3.1.2.4
   (S)-3-Hydroxyisobutyryl-CoA + H2O -> 3-Hydroxy-2-methylpropanoate + CoA + H+  (cytosol)
   Genes: k141_235_74

15. Dihydroxy-acid dehydratase (2,3-dihydroxy-3-methylbutanoate), EC 4.2.1.9
   (R)-2,3-Dihydroxy-3-methylbutanoate -> 3-Methyl-2-oxobutanoate + H2O  (cytosol)
   Genes: k141_172_7 or k141_63_111

16. IBHH
   2 methylbutyraldehyde + NADH <-> H+ + Isobutanol + NAD+  (cytosol)
   Genes: k141_10_21 or k141_169_5

17. 3-isopropylmalate dehydrogenase, EC 1.1.1.85
   3-Carboxy-2-hydroxy-4-methylpentanoate + NAD+ -> 3-Carboxy-4-methyl-2-oxopentanoate + H+ + NADH  (cytosol)
   Genes: k141_25_63 or k141_59_72 or k141_63_163

18. 2-Oxo-4-methyl-3-carboxypentanoate decarboxylation, EC 1.1.1.85
   3-Carboxy-4-methyl-2-oxopentanoate + H+ -> 4-Methyl-2-oxopentanoate + CO2  (cytosol)
   Genes: k141_25_63 or k141_59_72 (can also be spontaneous)

19. 3-isopropylmalate dehydratase, EC 4.2.1.33
   3-Carboxy-2-hydroxy-4-methylpentanoate <-> 2-Isopropylmaleate + H2O  (cytosol)
   Genes: k141_25_64 or k141_25_65 or (k141_25_64 and k141_25_65)

20. Isovaleryl CoA synthetase
   3-Methylbutanoic acid + ATP + CoA -> AMP + Isovaleryl-CoA + Diphosphate  (cytosol)
   Genes: k141_108_30

21. Methylmalonate semialdehyde dehydrogenase, EC 1.2.1.27
   2-Methyl-3-oxopropanoate + CoA + NAD+ -> CO2 + NADH + Propanoyl-CoA  (cytosol)
   Genes: k141_32_30 or k141_48_79

22. L-threonine deaminase, EC 4.3.1.19
   L-Threonine -> 2-Oxobutanoate + Ammonium  (cytosol)
   Genes: k141_172_8 or k141_200_28 or k141_236_20 or k141_25_59 or k141_25_60 or k141_63_149

23. Isoleucine biosynthesi step i
   2-Oxobutanoate + Hydroxy ethyl Thiamin diphosphate -> (S)-2-Aceto-2-hydroxybutanoate + Thiamine diphosphate  (cytosol)
   Genes: (k141_172_4 and k141_172_5) or (k141_207_76 and k141_207_77) or (k141_25_59 and k141_25_60)

Genes: k141_2_32, k141_235_74, k141_172_4, k141_25_59, k141_25_60, k141_45_87, k141_172_5, k141_207_76, k141_207_77, k141_50_34, k141_172_8, k141_172_7, k141_63_111, k141_10_21, k141_169_5, k141_172_6, k141_59_112, k141_25_63, k141_59_72, k141_63_163, k141_25_64, k141_25_65, k141_25_62, k141_108_30, k141_172_10, k141_14_48, k141_32_30, k141_48_79, k141_200_28, k141_236_20, k141_63_149, k141_169_23

Subsystem: Valine, leucine, and isoleucine metabolism